TBhypo3815 (celawson87/reverseEcology): Fatty acid elongation
Organism: an organism or community that the file does not name
12 reactions and 2 genes.
The model file names no subsystems; reactions are grouped by the subsystem or pathway that their identifiers have in BiGG, VMH, KEGG or MetaCyc, so a group may be only a fragment of its pathway.

- (S)-3-Hydroxytetradecanoyl-CoA <-> H2O + (2E)-Tetradecenoyl-CoA in the cytosol. (S)-3-Hydroxytetradecanoyl-CoA hydro-lyase (EC 4.2.1.17, 4.2.1.74), encoded by TBhypo3815_CDS_3845.
- Acetyl-CoA + Lauroyl-CoA <-> CoA + 3-Oxotetradecanoyl-CoA in the cytosol. Lauroyl-CoA:acetyl-CoA C-acyltransferase (EC 2.3.1.16), encoded by TBhypo3815_CDS_2614.
- (S)-Hydroxydecanoyl-CoA <-> H2O + (2E)-Decenoyl-CoA in the cytosol. (S)-Hydroxydecanoyl-CoA hydro-lyase (EC 4.2.1.17, 4.2.1.74), encoded by TBhypo3815_CDS_3845.
- (S)-3-Hydroxydodecanoyl-CoA <-> H2O + (2E)-Dodecenoyl-CoA in the cytosol. (S)-3-Hydroxydodecanoyl-CoA hydro-lyase (EC 4.2.1.17, 4.2.1.74), encoded by TBhypo3815_CDS_3845.
- Acetyl-CoA + Hexanoyl-CoA <-> CoA + 3-Oxooctanoyl-CoA in the cytosol. Hexanoyl-CoA:acetyl-CoA C-acyltransferase (EC 2.3.1.16), encoded by TBhypo3815_CDS_2614.
- (S)-Hydroxyhexanoyl-CoA <-> H2O + (2E)-Hexenoyl-CoA in the cytosol. (S)-Hydroxyhexanoyl-CoA hydro-lyase (EC 4.2.1.-, 4.2.1.17, 4.2.1.74), encoded by TBhypo3815_CDS_3845.
- Acetyl-CoA + Myristoyl-CoA <-> CoA + 3-Oxopalmitoyl-CoA in the cytosol. myristoyl-CoA:acetylCoA C-myristoyltransferase (EC 2.3.1.155, 2.3.1.16), encoded by TBhypo3815_CDS_2614.
- Acetyl-CoA + Butyryl-CoA <-> CoA + 3-Oxohexanoyl-CoA in the cytosol. Acetyl-CoA:acetyl-CoA C-acetyltransferase (EC 2.3.1.16, 2.3.1.9), encoded by TBhypo3815_CDS_2614 or TBhypo3815_CDS_2614.
- (S)-3-Hydroxyhexadecanoyl-CoA <-> H2O + (2E)-Hexadecenoyl-CoA in the cytosol. (S)-3-Hydroxyhexadecanoyl-CoA hydro-lyase (EC 4.2.1.17, 4.2.1.74), encoded by TBhypo3815_CDS_3845.
- Acetyl-CoA + Decanoyl-CoA <-> CoA + 3-Oxododecanoyl-CoA in the cytosol. Decanoyl-CoA:acetyl-CoA C-acyltransferase (EC 2.3.1.16), encoded by TBhypo3815_CDS_2614.
- (S)-Hydroxyoctanoyl-CoA <-> H2O + (2E)-Octenoyl-CoA in the cytosol. (S)-Hydroxyoctanoyl-CoA hydro-lyase (EC 4.2.1.17, 4.2.1.74), encoded by TBhypo3815_CDS_3845.
- Acetyl-CoA + Octanoyl-CoA <-> CoA + 3-Oxodecanoyl-CoA in the cytosol. Octanoyl-CoA:acetyl-CoA C-acyltransferase (EC 2.3.1.16), encoded by TBhypo3815_CDS_2614.

Genes: TBhypo3815_CDS_3845, TBhypo3815_CDS_2614